One subsystem of filtered-Reactions.tbl (DriesClose/Validation-PaRMMoSaHN), a genome-scale metabolic model of an organism or community that the file does not name: 23 reactions and 8 genes.

- 2-Phospho-D-glycerate <=> H2O + Phosphoenolpyruvate in the cytosol. 2-phospho-D-glycerate hydro-lyase (phosphoenolpyruvate-forming) (EC 4.2.1.11), encoded by KDHFCO_01500 or KDHFCO_01505 or KDHFCO_03280.
- H+ + ADP + Phosphoenolpyruvate => Pyruvate + ATP in the cytosol. ATP:pyruvate 2-O-phosphotransferase (EC 2.7.1.40), encoded by KDHFCO_05865.
- H+ + Phosphoenolpyruvate + GDP => Pyruvate + GTP in the cytosol. GTP:pyruvate 2-O-phosphotransferase (EC 2.7.1.40), encoded by KDHFCO_05865.
- H+ + Phosphoenolpyruvate + CDP => Pyruvate + CTP in the cytosol. CTP:pyruvate 2-O-phosphotransferase (EC 2.7.1.40), encoded by KDHFCO_05865.
- H+ + UDP + Phosphoenolpyruvate => Pyruvate + UTP in the cytosol. UTP:pyruvate 2-O-phosphotransferase (EC 2.7.1.40), encoded by KDHFCO_05865.
- H+ + Phosphoenolpyruvate + IDP => Pyruvate + ITP in the cytosol. ITP:pyruvate 2-O-phosphotransferase (EC 2.7.1.40), encoded by KDHFCO_05865.
- H+ + Phosphoenolpyruvate + dADP => Pyruvate + dATP in the cytosol. dATP:pyruvate 2-O-phosphotransferase (EC 2.7.1.40), encoded by KDHFCO_05865.
- H+ + Phosphoenolpyruvate + dGDP => Pyruvate + dGTP in the cytosol. dGTP:pyruvate 2-O-phosphotransferase (EC 2.7.1.40), encoded by KDHFCO_05865.
- H+ + Phosphoenolpyruvate + NDP => Pyruvate + NTP in the cytosol. NTP:pyruvate O2-phosphotransferase (EC 2.7.1.40), encoded by KDHFCO_05865.
- 3-Phospho-D-erythronate <=> H2O + Phosphoenol-4-deoxy-3-tetrulosonate in the cytosol. 3-Phospho-D-erythronate hydro-lyase (EC 4.2.1.11), encoded by KDHFCO_01500 or KDHFCO_01505 or KDHFCO_03280.
- L-ribulose-5-phosphate <=> L-Xylulose 5-phosphate in the cytosol. Ribulose Phosphate 3 Epimerase (EC 5.1.3.1), encoded by KDHFCO_05000 or KDHFCO_11400.
- ribose-5-phosphate <=> D-Ribulose5-phosphate in the cytosol. D-ribose-5-phosphate aldose-ketose-isomerase (EC 5.3.1.6), encoded by KDHFCO_13065.
- D-Ribulose5-phosphate <=> D-Xylulose5-phosphate in the cytosol. D-Ribulose-5-phosphate 3-epimerase (EC 5.1.3.1), encoded by KDHFCO_05000 or KDHFCO_11400.
- D-fructose-6-phosphate + Glyceraldehyde3-phosphate <=> D-Xylulose5-phosphate + D-Erythrose4-phosphate in the cytosol. D-Fructose 6-phosphate:D-glyceraldehyde-3-phosphate glycolaldehyde transferase (EC 2.2.1.1), encoded by KDHFCO_04545.
- Glyceraldehyde3-phosphate + Sedoheptulose7-phosphate <=> ribose-5-phosphate + D-Xylulose5-phosphate in the cytosol. Sedoheptulose-7-phosphate:D-glyceraldehyde-3-phosphate glycolaldehyde transferase (EC 2.2.1.1), encoded by KDHFCO_04545.
- ribose-5-phosphate + Aminofructose 6-phosphate <=> Sedoheptulose7-phosphate + Iminoerythrose 4-phosphate in the cytosol. sedoheptulose-7-phosphate:D-glyceraldehyde-3-phosphate glycolaldehydetransferase (EC 2.2.1.1), encoded by KDHFCO_04545.
- TPP + Sedoheptulose7-phosphate <=> ribose-5-phosphate + 2-(1,2-Dihydroxyethyl)-TPP in the cytosol. D-Sedoheptulose-7-phosphate:thiamin diphosphate glycolaldehydetransferase (EC 2.2.1.1), encoded by KDHFCO_04545.
- TPP + D-Xylulose5-phosphate <=> Glyceraldehyde3-phosphate + 2-(1,2-Dihydroxyethyl)-TPP in the cytosol. D-xylulose-5-phosphate:thiamin diphosphate glycolaldehydetransferase (EC 2.2.1.1), encoded by KDHFCO_04545.
- Glyceraldehyde3-phosphate + Sedoheptulose7-phosphate <=> D-Xylulose5-phosphate + alpha-D-Ribose 5-phosphate in the cytosol. Sedoheptulose-7-phosphate:D-glyceraldehyde-3-phosphate glycolaldehyde transferase (EC 2.2.1.1), encoded by KDHFCO_04545.
- Glyceraldehyde3-phosphate + 6-O-phosphonato-beta-D-fructofuranose <=> D-Xylulose5-phosphate + D-Erythrose4-phosphate in the cytosol. beta-D-Fructose 6-phosphate:D-glyceraldehyde-3-phosphate glycolaldehyde transferase (EC 2.2.1.1), encoded by KDHFCO_04545.
- alpha-D-Ribose 5-phosphate <=> D-Ribulose5-phosphate in the cytosol. D-ribose-5-phosphate aldose-ketose-isomerase (EC 5.3.1.6), encoded by KDHFCO_13065.
- Aminofructose 6-phosphate + alpha-D-Ribose 5-phosphate <=> Sedoheptulose7-phosphate + Iminoerythrose 4-phosphate in the cytosol. sedoheptulose-7-phosphate:D-glyceraldehyde-3-phosphate glycolaldehydetransferase (EC 2.2.1.1), encoded by KDHFCO_04545.
- TPP + Sedoheptulose7-phosphate <=> 2-(1,2-Dihydroxyethyl)-TPP + alpha-D-Ribose 5-phosphate in the cytosol. D-Sedoheptulose-7-phosphate:thiamin diphosphate glycolaldehydetransferase (EC 2.2.1.1), encoded by KDHFCO_04545.

Subsystem: Rubisco shunt